AGORA2 Yersinia pseudotuberculosis B 6863: Vitamin B6 metabolism
Organism: Yersinia pseudotuberculosis B 6863
14 reactions and 21 genes.

1. Erythrose 4-phosphate dehydrogenase, EC 1.2.1.72
   D-Erythrose 4-phosphate + H2O + NAD+ <-> 4-Phospho-D-erythronate + 2 H+ + NADH  (cytosol)
   Genes: QZ04_RS08240 or (QZ04_RS03385 or epd)

2. Erythronate 4-phosphate (4per) dehydrogenase, EC 1.1.1.290
   4-Phospho-D-erythronate + NAD+ <-> H+ + NADH + 2-Oxo-3-hydroxy-4-phosphobutanoate  (cytosol)
   Genes: 1286086.3.2715_3.peg or 1286086.3.3435_4.peg or 1286086.3.3436_4.peg or 1286086.3.3858_4.peg

3. O-Phospho-4-hydroxy-L-threonine:2-oxoglutarate aminotransferase, EC 2.6.1.52
   L-glutamate + 2-Oxo-3-hydroxy-4-phosphobutanoate <-> 2-Oxoglutarate + O-Phospho-4-hydroxy-L-threonine  (cytosol)
   Genes: 1286086.3.1975.peg

4. 4-Hydroxy-L-threonine synthase, EC 4.2.3.1
   H2O + O-Phospho-4-hydroxy-L-threonine -> 4-Hydroxy-L-threonine + phosphate  (cytosol)
   Genes: WP_002209239.1 or QZ04_RS12500

5. NAD-dependent threonine 4-phosphate dehydrogenase, EC 1.1.1.262
   NAD+ + O-Phospho-4-hydroxy-L-threonine <-> 2-Amino-3-oxo-4-phosphonooxybutyrate + H+ + NADH  (cytosol)
   Genes: 1286086.3.993_6.peg

6. 4-hydroxythreonine-4-phosphate dehydrogenase, EC 1.1.1.262
   2-Amino-3-oxo-4-phosphonooxybutyrate + H+ -> 3-Amino-2-oxopropyl phosphate + CO2  (cytosol)
   Genes: QZ04_RS04660 or WP_002210489.1

7. pyridoxine 5-phosphate synthase, EC 2.6.99.2
   3-Amino-2-oxopropyl phosphate + 1-deoxy-D-xylulose 5-phosphate -> 2 H2O + H+ + Pyridoxine 5-phosphate + phosphate  (cytosol)
   Genes: 1286086.3.3534.peg

8. pyridoxine 5-phosphate oxidase (anaerboic, EC 1.4.3.5
   NAD+ + Pyridoxine 5-phosphate -> H+ + NADH + Pyridoxal 5-phosphate  (cytosol)

9. Pyridoxal 5-Phosphate Phosphatase, EC 3.1.3.74
   H2O + Pyridoxal 5-phosphate -> phosphate + Pyridoxal  (cytosol)
   Genes: 1286086.3.132_16.peg

10. Pyridoxal Kinase, EC 2.7.1.35
   ATP + Pyridoxal -> ADP + H+ + Pyridoxal 5-phosphate  (cytosol)
   Genes: 1286086.3.2042_11.peg

11. 4-(phosphonooxy)threonine:NAD oxidoreductase
   NAD+ + O-Phospho-4-hydroxy-L-threonine <-> 3-Amino-2-oxopropyl phosphate + CO2 + NADH  (cytosol)
   Genes: WP_002210489.1 or QZ04_RS04660

12. Pyridoxamine Kinase, EC 2.7.1.35
   ATP + Pyridoxamine -> ADP + H+ + Pyridoxamine 5-phosphate  (cytosol)
   Genes: QZ04_RS09585 or (thrB or QZ04_RS12505)

13. Pyridoxamine 5-Phosphate Oxidase, EC 1.4.3.5
   H2O + O2 + Pyridoxamine 5-phosphate -> Hydrogen peroxide + Ammonium + Pyridoxal 5-phosphate  (cytosol)
   Genes: QZ04_RS19050 or WP_016672415.1

14. Pyridoxine Kinase, EC 2.7.1.35
   ATP + Pyridoxine -> ADP + H+ + Pyridoxine 5-phosphate  (cytosol)
   Genes: QZ04_RS09585 or (thrB or QZ04_RS12505)